Amino acids and related molecules in an organism or community that the file does not name
Subsystem of SRR9222191.asm1 (Gibbons-Lab/2021_microbiome_course_data), a genome-scale metabolic model of an organism or community that the file does not name. It holds 12 reactions and 7 genes.
The model file names no subsystems; reactions are grouped by the subsystem or pathway that their identifiers have in BiGG, VMH, KEGG or MetaCyc, so a group may be only a fragment of its pathway.

1. Tetrahydrodipicolinate acetyltransferase, EC 2.3.1.-, 2.3.1.89
   Acetyl-CoA + H2O + 2,3,4,5-Tetrahydrodipicolinate ⇌ N Acetyl L 2 amino 6 oxopimelate + CoA  (cytosol)
   Genes: k79_53_12
   Rhea 13085, 13086; KEGG R04364; MetaNetX MNXR95864

2. Acetyl L L diaminopimelate aminotransferase
   N Acetyl L 2 amino 6 oxopimelate + L-Glutamate → N6 Acetyl LL 2 6 diaminopimelate + 2-Oxoglutarate  (cytosol)
   Genes: k79_109_23
   MetaNetX MNXR95903

3. N6 acetyl LL 2 6 diaminoheptanedioate amidohydrolase
   N6 Acetyl LL 2 6 diaminopimelate + H2O ⇌ LL-2,6-Diaminoheptanedioate + Acetate  (cytosol)
   Genes: k79_60_128
   MetaNetX MNXR95477

4. 3 hydroxyisobutyrate dehydrogenase
   3-Hydroxy-2-methylpropanoate + NAD+ → 2-Methyl-3-oxopropanoate + H+ + NADH  (cytosol)
   Genes: k79_141_70
   MetaNetX MNXR100632

5. Imidazole glycerol 3 phosphate synthase, EC 2.4.2.-, 4.1.3.-
   L-Glutamine + 5-[(5-phospho-1-deoxyribulos-1-ylamino)methylideneamino]-1-(5-phosphoribosyl)imidazole-4-carboxamide → 5-Amino-1-(5-Phospho-D-ribosyl)imidazole-4-carboxamide + D-erythro-1-(Imidazol-4-yl)glycerol 3-phosphate + L-Glutamate + H+  (cytosol)
   Rhea 24793, 24794; KEGG R04558; MetaNetX MNXR100811

6. Imidazoleglycerol phosphate dehydratase, EC 4.2.1.19
   D-erythro-1-(Imidazol-4-yl)glycerol 3-phosphate → H2O + 3-(Imidazol-4-yl)-2-oxopropyl phosphate  (cytosol)
   Rhea 11040, 11041; KEGG R03457; MetaNetX MNXR100813

7. Imidazolonepropionase, EC 3.5.2.7
   4-Imidazolone-5-propanoate + H2O → N-Formimidoyl-L-glutamate  (cytosol)
   Genes: k79_112_27
   Rhea 23660, 23661; KEGG R02288; MetaNetX MNXR100896

8. Sulfinoalanine decarboxylase, EC 4.1.1.15, 4.1.1.29
   L-Cysteate + H+ → CO2 + Taurine  (cytosol)
   Rhea 25221, 25222; KEGG R01682; MetaNetX MNXR101032

9. L methionine R oxide reductase  trdrd
   L methionine R oxide + Reduced thioredoxin → H2O + L-Methionine + Oxidized thioredoxin  (cytosol)
   Genes: k79_75_1
   MetaNetX MNXR101485

10. L methionine R oxide  H2O2
   Hydrogen peroxide + L-Methionine → H2O + L methionine R oxide  (cytosol)
   Genes: k79_75_1
   MetaNetX MNXR101486

11. L methionine S oxide reductase  H2O2
   Hydrogen peroxide + L-Methionine → H2O + L Methionine S oxide  (cytosol)
   Genes: k79_47_119
   MetaNetX MNXR101479

12. L methionine S oxide reductase  trdrd, EC 1.8.4.13, 1.8.4.14
   L Methionine S oxide + Reduced thioredoxin → H2O + L-Methionine + Oxidized thioredoxin  (cytosol)
   Genes: k79_47_119 or k79_75_1
   KEGG R02025; MetaNetX MNXR101484

Genes: k79_60_128, k79_53_12, k79_109_23, k79_141_70, k79_112_27, k79_75_1, k79_47_119